Carbon fixation pathways in prokaryotes - Vibrio cholerae O49 1154-74
KEGG pathway vcx00720
Organism: Vibrio cholerae O49 1154-74 (Prokaryotes > Bacteria > other Gammaproteobacteria > Vibrio)
Derived from the reference map by orthology, which does not show that the pathway is active here.
Class: Metabolism > Energy metabolism

## Phosphate acetyltransferase-acetate kinase pathway, acetyl-CoA => acetate (module M00579, complete in this genome)
1. Acetyl-CoA <=> Acetyl phosphate. Acetyl-CoA + Orthophosphate <=> CoA + Acetyl phosphate (R00230, EC 2.3.1.8). Catalysed by phosphate acetyltransferase: pta (VAA049_2641).
2. Acetyl phosphate <=> Acetate. ATP + Acetate <=> ADP + Acetyl phosphate (R00315, EC 2.7.2.1). Catalysed by acetate kinase: ackA (VAA049_1686), ackA (VAA049_2640).

## Reductive citrate cycle (Arnon-Buchanan cycle) (module M00173, partly present)
1. Acetyl-CoA => Pyruvate. 2 Reduced ferredoxin + Acetyl-CoA + CO2 + 2 H+ <=> 2 Oxidized ferredoxin + Pyruvate + CoA (R01196, EC 1.2.7.1). Catalysed by pyruvate-ferredoxin/flavodoxin oxidoreductase: nifJ (VAA049_2414). Alternatively: Pyruvate + CoA + Oxidized flavodoxin <=> Acetyl-CoA + CO2 + Reduced flavodoxin (R10866, EC 1.2.8.1). Catalysed by pyruvate-ferredoxin/flavodoxin oxidoreductase: nifJ.
2. Pyruvate => Phosphoenolpyruvate. ATP + Pyruvate + H2O <=> AMP + Phosphoenolpyruvate + Orthophosphate (R00199, EC 2.7.9.2). Catalysed by pyruvate, water dikinase: ppsA (VAA049_2009).
3. Phosphoenolpyruvate => Oxaloacetate. Orthophosphate + Oxaloacetate <=> H2O + Phosphoenolpyruvate + CO2 (R00345, EC 4.1.1.31). Catalysed by phosphoenolpyruvate carboxylase: VAA049_253.
4. Oxaloacetate => (S)-Malate. (S)-Malate + NAD+ <=> Oxaloacetate + NADH + H+ (R00342, EC 1.1.1.37). Catalysed by malate dehydrogenase: mdh (VAA049_3243).
5. (S)-Malate <=> Fumarate. (S)-Malate <=> Fumarate + H2O (R01082, EC 4.2.1.2). Catalysed by fumarate hydratase, class I: VAA049_1491; fumarate hydratase, class II: VAA049_1229.
6. Fumarate <=> Succinate. Quinone + Succinate <=> Hydroquinone + Fumarate (R02164, EC 1.3.5.1). Catalysed by succinate dehydrogenase flavoprotein subunit: sdhA (VAA049_792); succinate dehydrogenase iron-sulfur subunit: VAA049_793; succinate dehydrogenase cytochrome b subunit: sdhC (VAA049_790); succinate dehydrogenase membrane anchor subunit: sdhD (VAA049_791); succinate dehydrogenase flavoprotein subunit: frdA (VAA049_246); succinate dehydrogenase iron-sulfur subunit: VAA049_245; succinate dehydrogenase subunit C: VAA049_244; succinate dehydrogenase subunit D: VAA049_243.
7. Succinate => Succinyl-CoA. ATP + Succinate + CoA <=> ADP + Orthophosphate + Succinyl-CoA (R00405, EC 6.2.1.5). Catalysed by succinyl-CoA synthetase alpha subunit: sucD (VAA049_797); succinyl-CoA synthetase beta subunit: sucC (VAA049_796).
8. Succinyl-CoA => 2-Oxoglutarate. Reaction R01197. No gene is listed for this step.
9. 2-Oxoglutarate => Isocitrate. Isocitrate + NADP+ <=> 2-Oxoglutarate + CO2 + NADPH + H+ (R00267, EC 1.1.1.42). Catalysed by isocitrate dehydrogenase: VAA049_2598.
10. Isocitrate => cis-Aconitate. Isocitrate <=> cis-Aconitate + H2O (R01900, EC 4.2.1.3). Catalysed by aconitate hydratase 2 / 2-methylisocitrate dehydratase: acnB (VAA049_3089).
11. cis-Aconitate => Citrate. Citrate <=> cis-Aconitate + H2O (R01325, EC 4.2.1.3). Catalysed by aconitate hydratase 2 / 2-methylisocitrate dehydratase: acnB.
12. Citrate => (3S)-Citryl-CoA. Reaction R01322. No gene is listed for this step.
13. (3S)-Citryl-CoA => Oxaloacetate + Acetyl-CoA. Reaction R00354. No gene is listed for this step.

## Further reactions
- Acetyl-CoA => Malonyl-CoA. ATP + Acetyl-CoA + HCO3- <=> ADP + Orthophosphate + Malonyl-CoA (R00742, EC 6.4.1.2). Catalysed by acetyl-CoA carboxylase, biotin carboxylase subunit: accC (VAA049_3403); acetyl-CoA carboxylase carboxyl transferase subunit alpha: accA (VAA049_634); acetyl-CoA carboxylase carboxyl transferase subunit beta: accD (VAA049_2679), accD (VAA049_2749); acetyl-CoA carboxylase biotin carboxyl carrier protein: accB (VAA049_3402).
- Acetoacetyl-CoA => Acetyl-CoA. 2 Acetyl-CoA <=> CoA + Acetoacetyl-CoA (R00238, EC 2.3.1.9). Catalysed by acetyl-CoA C-acetyltransferase: VAA049_2258.
- Formate + Tetrahydrofolate => 10-Formyltetrahydrofolate. Tetrahydrofolate + Formate + ATP <=> ADP + Orthophosphate + 10-Formyltetrahydrofolate (R00943, EC 6.3.4.3). Catalysed by formate--tetrahydrofolate ligase: VAA049_2326.
- 10-Formyltetrahydrofolate => 5,10-Methenyltetrahydrofolate. 5,10-Methenyltetrahydrofolate + H2O <=> 10-Formyltetrahydrofolate + H+ (R01655, EC 3.5.4.9). Catalysed by methylenetetrahydrofolate dehydrogenase (NADP+) / methenyltetrahydrofolate cyclohydrolase: folD (VAA049_933).
- 5,10-Methenyltetrahydrofolate => 5,10-Methylenetetrahydrofolate. 5,10-Methylenetetrahydrofolate + NADP+ <=> 5,10-Methenyltetrahydrofolate + NADPH (R01220, EC 1.5.1.5). Catalysed by methylenetetrahydrofolate dehydrogenase (NADP+) / methenyltetrahydrofolate cyclohydrolase: folD.
- 5,10-Methylenetetrahydrofolate => 5-Methyltetrahydrofolate. 5-Methyltetrahydrofolate + NAD+ <=> 5,10-Methylenetetrahydrofolate + NADH + H+ (R07168, EC 1.5.1.54). Catalysed by methylenetetrahydrofolate reductase (NADH): metF (VAA049_219).
- Acetate => Acetyl-CoA. ATP + Acetate + CoA <=> AMP + Diphosphate + Acetyl-CoA (R00235, EC 6.2.1.1). Catalysed by acetyl-CoA synthetase: acs (VAA049_3400).

## Modules complete in this genome
- Phosphate acetyltransferase-acetate kinase pathway, acetyl-CoA => acetate (M00579)
